8-amino-7-oxononanoate biosynthesis I in an organism or community that the file does not name
Subsystem of miBC2022_Adlercreutzia_murintestinalis_DSM112345-draft (thh32/MiMiC2), a genome-scale metabolic model of an organism or community that the file does not name. It holds 49 reactions and 5 genes.

- H+ + NADH + But-2-enoyl-[acyl-carrier protein] -> NAD + Butyryl-ACP in the cytosol. Butyryl-[acyl-carrier protein]:malonyl-CoA C-acyltransferase(decarboxylating, oxoacyl- and enoyl-reducing) (EC 1.3.1.9), encoded by NODE_11_length_80567_cov_14.797304_58641_60164 or NODE_1_length_149582_cov_16.118143_54638_53721.
- H+ + Butyryl-ACP + Malonyl-acyl-carrierprotein- -> CO2 + 3-Oxohexanoyl-[acp] + ACP in the cytosol. butyryl-[acyl-carrier protein]:malonyl-[acyl-carrier-protein] C-acyltransferase (decarboxylating) (EC 2.3.1.179, 2.3.1.41), encoded by NODE_11_length_80567_cov_14.797304_58641_60164 or NODE_15_length_57909_cov_14.628095_39727_38618 or NODE_1_length_149582_cov_16.118143_55852_57111.
- NADP + D-3-Hydroxyhexanoyl-[acp] <-> H+ + NADPH + 3-Oxohexanoyl-[acp] in the cytosol. (3R)-3-Hydroxyhexanoyl-[acyl-carrier-protein]:NADP+ oxidoreductase (EC 1.1.1.100), encoded by NODE_11_length_80567_cov_14.797304_58641_60164 or NODE_1_length_149582_cov_16.118143_55079_55813.
- H+ + NADH + (2E)-Dodecenoyl-[acp] -> NAD + Dodecanoyl-ACP in the cytosol. Dodecanoyl-[acyl-carrier protein]:malonyl-CoA C-acyltransferase(decarboxylating, oxoacyl- and enoyl-reducing) (EC 1.3.1.9), encoded by NODE_11_length_80567_cov_14.797304_58641_60164 or NODE_1_length_149582_cov_16.118143_54638_53721.
- H+ + Dodecanoyl-ACP + Malonyl-acyl-carrierprotein- -> CO2 + 3-oxotetradecanoyl-acp + ACP in the cytosol. dodecanoyl-[acyl-carrier-protein]:malonyl-[acyl-carrier-protein] C-acyltransferase (decarboxylating) (EC 2.3.1.179, 2.3.1.41), encoded by NODE_11_length_80567_cov_14.797304_58641_60164 or NODE_15_length_57909_cov_14.628095_39727_38618 or NODE_1_length_149582_cov_16.118143_55852_57111.
- NADP + HMA <-> H+ + NADPH + 3-oxotetradecanoyl-acp in the cytosol. (3R)-3-Hydroxytetradecanoyl-[acyl-carrier-protein]:NADP+ oxidoreductase (EC 1.1.1.100), encoded by NODE_11_length_80567_cov_14.797304_58641_60164 or NODE_1_length_149582_cov_16.118143_55079_55813.
- D-3-Hydroxyhexanoyl-[acp] <-> H2O + (2E)-Hexenoyl-[acp] in the cytosol. (3R)-3-Hydroxybutanoyl-[acyl-carrier-protein] hydro-lyase (EC 2.3.1.86), encoded by NODE_11_length_80567_cov_14.797304_58641_60164.
- H+ + NADH + (2E)-Hexenoyl-[acp] -> NAD + Hexanoyl-ACP in the cytosol. Hexanoyl-[acyl-carrier protein]:malonyl-CoA C-acyltransferase(decarboxylating, oxoacyl- and enoyl-reducing) (EC 1.3.1.9), encoded by NODE_11_length_80567_cov_14.797304_58641_60164 or NODE_1_length_149582_cov_16.118143_54638_53721.
- H+ + Hexanoyl-ACP + Malonyl-acyl-carrierprotein- -> CO2 + 3-oxooctanoyl-acp + ACP in the cytosol. hexanoyl-[acyl-carrier protein]:malonyl-[acyl-carrier-protein] C-acyltransferase (decarboxylating) (EC 2.3.1.179, 2.3.1.41), encoded by NODE_11_length_80567_cov_14.797304_58641_60164 or NODE_15_length_57909_cov_14.628095_39727_38618 or NODE_1_length_149582_cov_16.118143_55852_57111.
- NADP + (R)-3-Hydroxyoctanoyl-[acyl-carrier protein] <-> H+ + NADPH + 3-oxooctanoyl-acp in the cytosol. (3R)-3-Hydroxyoctanoyl-[acyl-carrier-protein]:NADP+ oxidoreductase (EC 1.1.1.100), encoded by NODE_11_length_80567_cov_14.797304_58641_60164 or NODE_1_length_149582_cov_16.118143_55079_55813.
- R-3-hydroxypalmitoyl-acyl-carrierprotein- <-> H2O + (2E)-Hexadecenoyl-[acp] in the cytosol. (3R)-3-Hydroxypalmitoyl-[acyl-carrier-protein] hydro-lyase (EC 2.3.1.86), encoded by NODE_11_length_80567_cov_14.797304_58641_60164.
- H+ + NADH + (2E)-Hexadecenoyl-[acp] -> NAD + hexadecanoyl-acp in the cytosol. Hexadecanoyl-[acyl-carrier protein]:malonyl-CoA C-acyltransferase(decarboxylating, oxoacyl- and enoyl-reducing) (EC 1.3.1.9), encoded by NODE_11_length_80567_cov_14.797304_58641_60164 or NODE_1_length_149582_cov_16.118143_54638_53721.
- H+ + NADH + (2E)-Hexadecenoyl-[acp] -> NAD + Palmitoyl-ACP in the cytosol. trans hexadecenoyl-[acp] reductase (EC 1.3.1.9), encoded by NODE_1_length_149582_cov_16.118143_54638_53721.
- H+ + Malonyl-acyl-carrierprotein- + Palmitoyl-ACP -> CO2 + ACP + 3-Oxooctadecanoyl-[acyl-carrier protein] in the cytosol. 3-oxoacyl-[acyl-carrier-protein] synthase (n-C18:0) (EC 2.3.1.179, 2.3.1.41), encoded by NODE_1_length_149582_cov_16.118143_55852_57111.
- H+ + NADPH + 3-Oxooctadecanoyl-[acyl-carrier protein] <-> NADP + R-3-Hydroxyoctadecanoyl-acyl-carrierprotein- in the cytosol. 3-oxoacyl-[acyl-carrier-protein] reductase (n-C18:0) (EC 1.1.1.100), encoded by NODE_1_length_149582_cov_16.118143_55079_55813.
- (R)-3-Hydroxyoctanoyl-[acyl-carrier protein] -> H2O + (2E)-Octenoyl-[acp] in the cytosol. (3R)-3-Hydroxybutanoyl-[acyl-carrier-protein] hydro-lyase (EC 2.3.1.86), encoded by NODE_11_length_80567_cov_14.797304_58641_60164.
- H+ + NADH + (2E)-Octenoyl-[acp] -> NAD + Octanoyl-ACP in the cytosol. Octanoyl-[acyl-carrier protein]:malonyl-CoA C-acyltransferase(decarboxylating, oxoacyl- and enoyl-reducing) (EC 1.3.1.9), encoded by NODE_11_length_80567_cov_14.797304_58641_60164 or NODE_1_length_149582_cov_16.118143_54638_53721.
- H+ + Octanoyl-ACP + Malonyl-acyl-carrierprotein- -> CO2 + 3-oxodecanoyl-acp + ACP in the cytosol. Octanoyl-[acyl-carrier protein]:malonyl-[acyl-carrier-protein] C-acyltransferase (decarboxylating) (EC 2.3.1.179, 2.3.1.41), encoded by NODE_11_length_80567_cov_14.797304_58641_60164 or NODE_15_length_57909_cov_14.628095_39727_38618 or NODE_1_length_149582_cov_16.118143_55852_57111.
- H+ + NADPH + 3-oxodecanoyl-acp -> NADP + (R)-3-Hydroxydecanoyl-[acyl-carrier protein] in the cytosol. (3R)-3-Hydroxydecanoyl-[acyl-carrier-protein]:NADP+ oxidoreductase (EC 1.1.1.100), encoded by NODE_11_length_80567_cov_14.797304_58641_60164 or NODE_1_length_149582_cov_16.118143_55079_55813.
- (R)-3-Hydroxydecanoyl-[acyl-carrier protein] <-> H2O + (2E)-Decenoyl-[acp] in the cytosol. (3R)-3-Hydroxybutanoyl-[acyl-carrier-protein] hydro-lyase (EC 2.3.1.86), encoded by NODE_11_length_80567_cov_14.797304_58641_60164.
- H+ + NADH + (2E)-Decenoyl-[acp] -> NAD + Decanoyl-ACP in the cytosol. Decanoyl-[acyl-carrier protein]:malonyl-CoA C-acyltransferase(decarboxylating, oxoacyl- and enoyl-reducing) (EC 1.3.1.9), encoded by NODE_11_length_80567_cov_14.797304_58641_60164 or NODE_1_length_149582_cov_16.118143_54638_53721.
- H+ + Decanoyl-ACP + Malonyl-acyl-carrierprotein- -> CO2 + 3-oxododecanoyl-acp + ACP in the cytosol. Decanoyl-[acyl-carrier protein]:malonyl-[acyl-carrier-protein] C-acyltransferase (decarboxylating) (EC 2.3.1.179, 2.3.1.41), encoded by NODE_11_length_80567_cov_14.797304_58641_60164 or NODE_15_length_57909_cov_14.628095_39727_38618 or NODE_1_length_149582_cov_16.118143_55852_57111.
- NADP + D-3-Hydroxydodecanoyl-[acp] <-> H+ + NADPH + 3-oxododecanoyl-acp in the cytosol. (3R)-3-Hydroxydodecanoyl-[acyl-carrier-protein]:NADP+ oxidoreductase (EC 1.1.1.100), encoded by NODE_11_length_80567_cov_14.797304_58641_60164 or NODE_1_length_149582_cov_16.118143_55079_55813.
- HMA <-> H2O + (2E)-Tetradecenoyl-[acp] in the cytosol. (3R)-3-Hydroxypalmitoyl-[acyl-carrier-protein] hydro-lyase (EC 2.3.1.86), encoded by NODE_11_length_80567_cov_14.797304_58641_60164.
- H+ + NADH + (2E)-Tetradecenoyl-[acp] -> NAD + Myristoyl-ACP in the cytosol. Tetradecanoyl-[acyl-carrier protein]:malonyl-CoA C-acyltransferase(decarboxylating, oxoacyl- and enoyl-reducing) (EC 1.3.1.9), encoded by NODE_11_length_80567_cov_14.797304_58641_60164 or NODE_1_length_149582_cov_16.118143_54638_53721.
- H+ + Myristoyl-ACP + Malonyl-acyl-carrierprotein- -> CO2 + 3-oxohexadecanoyl-acp + ACP in the cytosol. Tetradecanoyl-[acyl-carrier protein]:malonyl-[acyl-carrier-protein] C-acyltransferase (decarboxylating) (EC 2.3.1.179, 2.3.1.41), encoded by NODE_11_length_80567_cov_14.797304_58641_60164 or NODE_15_length_57909_cov_14.628095_39727_38618 or NODE_1_length_149582_cov_16.118143_55852_57111.
- NADP + R-3-hydroxypalmitoyl-acyl-carrierprotein- <-> H+ + NADPH + 3-oxohexadecanoyl-acp in the cytosol. (3R)-3-Hydroxypalmitoyl-[acyl-carrier-protein]:NADP+ oxidoreductase (EC 1.1.1.100), encoded by NODE_11_length_80567_cov_14.797304_58641_60164 or NODE_1_length_149582_cov_16.118143_55079_55813.
- NADP + (R)-3-Hydroxybutanoyl-[acyl-carrier protein] <-> H+ + NADPH + Acetoacetyl-ACP in the cytosol. (3R)-3-Hydroxybutanoyl-[acyl-carrier protein]:NADP+ oxidoreductase (EC 1.1.1.100), encoded by NODE_11_length_80567_cov_14.797304_58641_60164 or NODE_1_length_149582_cov_16.118143_55079_55813.
- H+ + NADH + trans-2,3-Dehydroacyl-[acyl-carrier protein] -> NAD + Acyl-[acyl-carrier protein] in the cytosol. acyl-[acyl-carrier-protein]:NAD+ oxidoreductase (EC 1.3.1.9), encoded by NODE_1_length_149582_cov_16.118143_54638_53721.
- H+ + NADH + (2E)-Octadecenoyl-[acp] -> NAD + Stearoyl-[acyl-carrier protein] in the cytosol. rxn07579 (EC 1.3.1.9), encoded by NODE_1_length_149582_cov_16.118143_54638_53721.
- H+ + Malonyl-acyl-carrierprotein- + cis-dec-3-enoyl-[acyl-carrier protein] -> CO2 + ACP + 3-oxo-cis-dodec-5-enoyl-[acyl-carrier protein] in the cytosol. 3-oxoacyl-[acyl-carrier-protein] synthase (n-C12:1) (EC 2.3.1.179, 2.3.1.41), encoded by NODE_1_length_149582_cov_16.118143_55852_57111.
- H+ + NADPH + 3-oxo-cis-dodec-5-enoyl-[acyl-carrier protein] <-> NADP + (R)-3-hydroxy-cis-dodec-5-enoyl-[acyl-carrier protein] in the cytosol. 3-oxoacyl-[acyl-carrier-protein] reductase (n-C12:1) (EC 1.1.1.100), encoded by NODE_1_length_149582_cov_16.118143_55079_55813.
- H+ + NADH + trans-3-cis-5-dodecenoyl-[acyl-carrier protein] <-> NAD + cis-dodec-5-enoyl-[acyl-carrier protein] in the cytosol. enoyl-[acyl-carrier-protein] reductase (NADH) (n-C12:1) (EC 1.3.1.9), encoded by NODE_1_length_149582_cov_16.118143_54638_53721.
- H+ + Malonyl-acyl-carrierprotein- + cis-dodec-5-enoyl-[acyl-carrier protein] -> CO2 + ACP + 3-oxo-cis-myristol-7-eoyl-[acyl-carrier protein] in the cytosol. 3-oxoacyl-[acyl-carrier-protein] synthase (n-C14:1) (EC 2.3.1.179, 2.3.1.41), encoded by NODE_1_length_149582_cov_16.118143_55852_57111.
- H+ + NADPH + 3-oxo-cis-myristol-7-eoyl-[acyl-carrier protein] <-> NADP + (R)-3-hydroxy-cis-myristol-7-eoyl-[acyl-carrier protein] in the cytosol. 3-oxoacyl-[acyl-carrier-protein] reductase (n-C14:1) (EC 1.1.1.100), encoded by NODE_1_length_149582_cov_16.118143_55079_55813.
- H+ + NADH + trans-3-cis-7-myristoleoyl-[acyl-carrier protein] <-> NAD + Tetradecenoyl-ACP in the cytosol. enoyl-[acyl-carrier-protein] reductase (NADH) (n-C14:1) (EC 1.3.1.9), encoded by NODE_1_length_149582_cov_16.118143_54638_53721.
- H+ + Malonyl-acyl-carrierprotein- + Tetradecenoyl-ACP -> CO2 + ACP + 3-oxo-cis-palm-9-eoyl-[acyl-carrier protein] in the cytosol. 3-oxoacyl-[acyl-carrier-protein] synthase (n-C16:1) (EC 2.3.1.179, 2.3.1.41), encoded by NODE_1_length_149582_cov_16.118143_55852_57111.
- H+ + NADPH + 3-oxo-cis-palm-9-eoyl-[acyl-carrier protein] <-> NADP + (R)-3-hydroxy-cis-palm-9-eoyl-[acyl-carrier protein] in the cytosol. 3-oxoacyl-[acyl-carrier-protein] reductase (n-C16:1) (EC 1.1.1.100), encoded by NODE_1_length_149582_cov_16.118143_55079_55813.
- H+ + NADH + trans-3-cis-9-palmitoleoyl-[acyl-carrier protein] <-> NAD + Hexadecenoyl-ACP in the cytosol. enoyl-[acyl-carrier-protein] reductase (NADH) (n-C16:1) (EC 1.3.1.9), encoded by NODE_1_length_149582_cov_16.118143_54638_53721.
- H+ + Malonyl-acyl-carrierprotein- + Hexadecenoyl-ACP -> CO2 + ACP + 3-oxo-cis-vacc-11-enoyl-[acyl-carrier protein] in the cytosol. 3-oxoacyl-[acyl-carrier-protein] synthase (n-C18:1) (EC 2.3.1.179, 2.3.1.41), encoded by NODE_1_length_149582_cov_16.118143_55852_57111.
- H+ + NADPH + 3-oxo-cis-vacc-11-enoyl-[acyl-carrier protein] <-> NADP + (R)-3-hydroxy-cis-vacc-11-enoyl-[acyl-carrier protein] in the cytosol. 3-oxoacyl-[acyl-carrier-protein] reductase (n-C18:1) (EC 1.1.1.100), encoded by NODE_1_length_149582_cov_16.118143_55079_55813.
- H+ + NADH + trans-3-cis-11-vacceoyl-[acyl-carrier protein] <-> NAD + Octadecenoyl-ACP in the cytosol. enoyl-[acyl-carrier-protein] reductase (NADH) (n-C18:1) (EC 1.3.1.9), encoded by NODE_1_length_149582_cov_16.118143_54638_53721.
- 12 H+ + 8 NADPH + 4 Malonyl-acyl-carrierprotein- + Iso-C6:0 ACP -> 4 CO2 + 4 H2O + 8 NADP + 4 ACP + Iso-C14:0 ACP in the cytosol. b-ketoacyl synthetase (Iso-C14:0) (EC 2.3.1.179, 2.3.1.41), encoded by NODE_1_length_149582_cov_16.118143_55852_57111.
- 12 H+ + 8 NADPH + 4 Malonyl-acyl-carrierprotein- + Iso-C7:0 ACP -> 4 CO2 + 4 H2O + 8 NADP + 4 ACP + iso-C15:0 ACP in the cytosol. b-ketoacyl synthetase (Iso-C15:0) (EC 2.3.1.179, 2.3.1.41), encoded by NODE_1_length_149582_cov_16.118143_55852_57111.
- 15 H+ + 10 NADPH + 5 Malonyl-acyl-carrierprotein- + Fatty Acid (n-C5:0 ACP) -> 5 CO2 + 5 H2O + 10 NADP + 5 ACP + pentadecanoyl-ACP (n-C15:0ACP) in the cytosol. b-ketoacyl synthetase (C15:0) (EC 2.3.1.179, 2.3.1.41), encoded by NODE_1_length_149582_cov_16.118143_55852_57111.
- 15 H+ + 10 NADPH + 5 Malonyl-acyl-carrierprotein- + Iso-C6:0 ACP -> 5 CO2 + 5 H2O + 10 NADP + 5 ACP + Iso-C16:0 ACP in the cytosol. b-ketoacyl synthetase (Iso-C16:0) (EC 2.3.1.179, 2.3.1.41), encoded by NODE_1_length_149582_cov_16.118143_55852_57111.
- 18 H+ + 12 NADPH + 6 Malonyl-acyl-carrierprotein- + Fatty Acid (n-C5:0 ACP) -> 6 CO2 + 6 H2O + 12 NADP + 6 ACP + heptadecanoyl-ACP (n-C17:0ACP) in the cytosol. b-ketoacyl synthetase (C17:0) (EC 2.3.1.179, 2.3.1.41), encoded by NODE_1_length_149582_cov_16.118143_55852_57111.
- H+ + Malonyl-acyl-carrierprotein- -> CO2 + Acetyl-ACP in the cytosol. MALONYL-ACPDECARBOX-RXN (EC 2.3.1.179, 2.3.1.41), encoded by NODE_1_length_149582_cov_16.118143_55852_57111.
- H+ + Malonyl-acyl-carrierprotein- + Acetyl-ACP -> CO2 + Acetoacetyl-ACP + ACP in the cytosol. Acyl-[acyl-carrier-protein]:malonyl-[acyl-carrier-protein] C-acyltransferase (decarboxylating) (EC 2.3.1.179, 2.3.1.41), encoded by NODE_11_length_80567_cov_14.797304_58641_60164 or NODE_15_length_57909_cov_14.628095_39727_38618 or NODE_1_length_149582_cov_16.118143_55852_57111.

Genes: NODE_11_length_80567_cov_14.797304_58641_60164, NODE_1_length_149582_cov_16.118143_54638_53721, NODE_1_length_149582_cov_16.118143_55079_55813, NODE_15_length_57909_cov_14.628095_39727_38618, NODE_1_length_149582_cov_16.118143_55852_57111